One subsystem of GCA_000020225.1 (dienerlab/2026_strain_course), a genome-scale metabolic model of an organism or community that the file does not name: 11 reactions and 7 genes.

reaction | equation | compartment | EC | gene rule | PMID
Phosphoenolpyruvate:UDP-N-acetyl-D-glucosamine 1-carboxyvinyl-transferase | Phosphoenolpyruvate + UDP-N-acetylglucosamine → Phosphate + UDP-N-acetylglucosamine enolpyruvate | cytosol | 2.5.1.7 | CP001071_1_1906 | -
UDP-N-acetylmuramate:NADP+ oxidoreductase | H+ + NADH + UDP-N-acetylglucosamine enolpyruvate → NAD + UDP-MurNAc | cytosol | 1.3.1.98 | CP001071_1_665 | -
UDP-N-acetylmuramate:L-alanine ligase (ADP-forming) | ATP + L-Alanine + UDP-MurNAc → Phosphate + H+ + ADP + UDP-N-acetylmuramoyl-L-alanine | cytosol | 6.3.2.8 | CP001071_1_665 or CP001071_1_686 | -
UDP-N-acetylmuramoyl-L-alanine:D-glutamate ligase(ADP-forming) | ATP + D-Glutamate + UDP-N-acetylmuramoyl-L-alanine → Phosphate + H+ + ADP + UDP-N-acetylmuramoyl-L-alanyl-D-glutamate | cytosol | 6.3.2.9 | CP001071_1_661 | -
UDP-N-acetylmuramoyl-L-alanyl-D-glutamate:L-lysine gamma-ligase (ADP-forming) | ATP + L-Lysine + UDP-N-acetylmuramoyl-L-alanyl-D-glutamate → Phosphate + H+ + ADP + UDP-N-acetylmuramoyl-L-alanyl-D-glutamyl-L-lysine | cytosol | 6.3.2.7 | CP001071_1_658 | -
UDP-N-acetylmuramoyl-L-alanyl-D-glutamyl-L-lysine:alanyl-D-alanine ligase (ADP-forming) | ATP + Ala-Ala + UDP-N-acetylmuramoyl-L-alanyl-D-glutamyl-L-lysine → Phosphate + H+ + ADP + UDP-N-acetylmuramoyl-L-alanyl-D-glutamyl-L-lysyl-D-alanyl-D-alanine | cytosol | 6.3.2.10 | CP001071_1_659 | -
UDP-N-acetylmuramoyl-L-alanyl-D-glutamate:L-lysine ligase | ATP + L-Lysine + UDP-N-acetylmuramoyl-L-alanyl-D-glutamate → Phosphate + H+ + ADP + UDP-N-acetylmuramoyl-L-alanyl-gamma-D-glutamyl-L-lysine | cytosol | 6.3.2.7 | CP001071_1_658 | -
UDP-N-acetylmuramoyl-L-alanyl-D-glutamyl-L-lysine:alanyl-D-alanine | ATP + Ala-Ala + UDP-N-acetylmuramoyl-L-alanyl-gamma-D-glutamyl-L-lysine → Phosphate + H+ + ADP + UDPMurAc(oyl-L-Ala-D-gamma-Glu-L-Lys-D-Ala-D-Ala) | cytosol | 6.3.2.10 | CP001071_1_659 | -
UDP-N-acetylmuramate:NADP+ oxidoreductase | H+ + NADPH + UDP-N-acetylglucosamine enolpyruvate → NADP + UDP-MurNAc | cytosol | 1.3.1.98 | CP001071_1_665 | -
D-AlanineD-Alanine ligase (ADP-forming) | ATP + 2 D-Alanine → Phosphate + H+ + ADP + Ala-Ala | cytosol | 6.3.2.4 | CP001071_1_666 | -
UDP-N-acetylmuramoyl-L-alanyl-D-glutamyl-meso-2,6-diaminoheptanedioate:D-alanyl-D-alanine ligase(ADP-forming) | ATP + Ala-Ala + UDP-N-acetylmuramoyl-L-alanyl-D-gamma-glutamyl-meso-2-6-diaminopimelate → Phosphate + H+ + ADP + UDP-N-acetylmuramoyl-L-alanyl-D-glutamyl-6-carboxy-L-lysyl-D-alanyl- D-alanine | cytosol | 6.3.2.10 | CP001071_1_659 | -

Subsystem: UDP-N-acetylmuramoyl-pentapeptide biosynthesis II (lysine-containing)